AGORA2 Escherichia coli P0299917 4: Histidine metabolism
Organism: Escherichia coli P0299917 4
12 reactions and 9 genes.

- ATP + 5-Phospho-alpha-D-ribose 1-diphosphate -> Diphosphate + 1-(5-Phosphoribosyl)-ATP in the cytosol. ATP phosphoribosyltransferase (EC 2.4.2.17), encoded by 1116050.3.2296_1.peg. MetaNetX MNXR68424.
- Water + 1-(5-Phosphoribosyl)-ATP -> proton + Diphosphate + 1-(5-Phosphoribosyl)-AMP in the cytosol. phosphoribosyl-ATP pyrophosphatase (EC 3.6.1.31), encoded by 1116050.3.2303_5_4.peg. MetaNetX MNXR4426.
- Water + 1-(5-Phosphoribosyl)-AMP -> 1-(5-Phosphoribosyl)-5-[(5-phosphoribosylamino)methylideneamino]imidazole-4-carboxamide in the cytosol. phosphoribosyl-AMP cyclohydrolase (EC 3.5.4.19), encoded by 1116050.3.2303_5_4.peg. MetaNetX MNXR4424.
- 1-(5-Phosphoribosyl)-5-[(5-phosphoribosylamino)methylideneamino]imidazole-4-carboxamide <-> 5-[(5-phospho-1-deoxyribulos-1-ylamino)methylideneamino]-1-(5-phosphoribosyl)imidazole-4-carboxamide in the cytosol. 1-(5-phosphoribosyl)-5-[(5-phosphoribosylamino)methylideneamino)imidazole-4-carboxamide isomerase (EC 5.3.1.16), encoded by 1116050.3.2301_6.peg. MetaNetX MNXR4439.
- L-glutamine + 5-[(5-phospho-1-deoxyribulos-1-ylamino)methylideneamino]-1-(5-phosphoribosyl)imidazole-4-carboxamide -> 5-Amino-1-(5-Phospho-D-ribosyl)imidazole-4-carboxamide + D-erythro-1-(Imidazol-4-yl)glycerol 3-phosphate + L-glutamate + proton in the cytosol. Imidazole-glycerol-3-phosphate synthase (EC 2.4.2.-), encoded by 1116050.3.2300_7.peg. MetaNetX MNXR31741.
- D-erythro-1-(Imidazol-4-yl)glycerol 3-phosphate -> Water + 3-(Imidazol-4-yl)-2-oxopropyl phosphate in the cytosol. imidazoleglycerol-phosphate dehydratase (EC 4.2.1.19), encoded by 1116050.3.2299_11_8.peg. MetaNetX MNXR3090.
- 2-Oxoglutarate + L-Histidinol phosphate <-> L-glutamate + 3-(Imidazol-4-yl)-2-oxopropyl phosphate in the cytosol. Histidinol-phosphate aminotransferase (EC 2.6.1.9), encoded by 1116050.3.2298_9.peg. MetaNetX MNXR31722.
- Water + L-Histidinol phosphate -> L-Histidinol + hydrogenphosphate in the cytosol. histidinol-phosphatase (EC 3.1.3.15), encoded by 1116050.3.2299_11_8.peg. MetaNetX MNXR2969.
- Water + L-Histidinol + 2 Nicotinamide adenine dinucleotide -> 3 proton + L-histidine + 2 Nicotinamide adenine dinucleotide - reduced in the cytosol. histidinol dehydrogenase (EC 1.1.1.23), encoded by 1116050.3.2297_15.peg. MetaNetX MNXR2968.
- L-Histidinol + Nicotinamide adenine dinucleotide <-> proton + L-Histidinal + Nicotinamide adenine dinucleotide - reduced in the cytosol. L-histidinol:NAD+ oxidoreductase, encoded by ECP02999174_RS11640. MetaNetX MNXR58251.
- Water + L-Histidinal + Nicotinamide adenine dinucleotide -> 2 proton + L-histidine + Nicotinamide adenine dinucleotide - reduced in the cytosol. L-histidinal:NAD+ oxidoreductase, encoded by ECP02999174_RS11640. MetaNetX MNXR59227.
- Water + Indole-3-acetamide -> indole-3-acetate + Ammonium in the cytosol. iad[c] amidohydrolase (EC 3.5.1.4), encoded by ECP02999174_RS01235. MetaNetX MNXR81679.